A KEGG organism pathway
Organism: Escherichia coli O55:H7 RM12579 (EPEC) (Prokaryotes > Bacteria > Enterobacteria > Escherichia)
Projected from a reference pathway through KEGG orthologs, so not all of it need apply to this organism.
Only part of this genome's gene assignments is listed here.

## Reaction sequence 1
Step 1: Pyruvate + Thiamin diphosphate => 2-(alpha-Hydroxyethyl)thiamine diphosphate. Pyruvate + Thiamin diphosphate <=> 2-(alpha-Hydroxyethyl)thiamine diphosphate + CO2 (R00014, EC 1.2.4.1). Catalysed by pyruvate dehydrogenase E1 component: aceE (ECO55CA74_00560).
Step 2: 2-(alpha-Hydroxyethyl)thiamine diphosphate + Enzyme N6-(lipoyl)lysine <=> [Dihydrolipoyllysine-residue acetyltransferase] S-acetyldihydrolipoyllysine + Thiamin diphosphate (R03270, EC 1.2.4.1). Catalysed by pyruvate dehydrogenase E1 component: aceE.
Step 3: [Dihydrolipoyllysine-residue acetyltransferase] S-acetyldihydrolipoyllysine => Acetyl-CoA + Enzyme N6-(dihydrolipoyl)lysine. Acetyl-CoA + Enzyme N6-(dihydrolipoyl)lysine <=> CoA + [Dihydrolipoyllysine-residue acetyltransferase] S-acetyldihydrolipoyllysine (R02569, EC 2.3.1.12). Catalysed by pyruvate dehydrogenase E2 component (dihydrolipoyllysine-residue acetyltransferase): aceF (ECO55CA74_00565).
Alternative to steps 1-3: Pyruvate => Acetyl-CoA. Pyruvate + CoA + NAD+ <=> Acetyl-CoA + CO2 + NADH + H+ (R00209, EC 1.2.1.104). Catalysed by pyruvate dehydrogenase E1 component: aceE; dihydrolipoyl dehydrogenase: ECO55CA74_00570; pyruvate dehydrogenase E2 component (dihydrolipoyllysine-residue acetyltransferase): aceF. Alternatively: 2 Reduced ferredoxin + Acetyl-CoA + CO2 + 2 H+ <=> 2 Oxidized ferredoxin + Pyruvate + CoA (R01196, EC 1.2.7.1). Catalysed by pyruvate-ferredoxin/flavodoxin oxidoreductase: ECO55CA74_08580. Alternatively: Pyruvate + CoA + Oxidized flavodoxin <=> Acetyl-CoA + CO2 + Reduced flavodoxin (R10866, EC 1.2.8.1). Catalysed by pyruvate-ferredoxin/flavodoxin oxidoreductase: ECO55CA74_08580.
Step 4: Enzyme N6-(dihydrolipoyl)lysine <=> Enzyme N6-(lipoyl)lysine. Enzyme N6-(dihydrolipoyl)lysine + NAD+ <=> Enzyme N6-(lipoyl)lysine + NADH + H+ (R07618, EC 1.8.1.4). Catalysed by dihydrolipoyl dehydrogenase: ECO55CA74_00570.

## Reaction sequence 2
Step 1: Octanoyl-[acp] => [Lipoyl-carrier protein E2]-N6-octanoyl-L-lysine. Octanoyl-[acp] + Lipoyl-carrier protein E2 <=> [Lipoyl-carrier protein E2]-N6-octanoyl-L-lysine + Acyl-carrier protein (R12427, EC 2.3.1.181). Catalysed by lipoyl(octanoyl) transferase: ECO55CA74_03890.
Step 2: [Lipoyl-carrier protein E2]-N6-octanoyl-L-lysine => Enzyme N6-(dihydrolipoyl)lysine. [Lipoyl-carrier protein E2]-N6-octanoyl-L-lysine + [Fe-S] cluster scaffold protein carrying a [4Fe-4S]2+ cluster + 2 S-Adenosyl-L-methionine + 2 Reduced [2Fe-2S] ferredoxin + 8 H+ <=> Enzyme N6-(dihydrolipoyl)lysine + [Fe-S] cluster scaffold protein + 2 Hydrogen sulfide + 4 Fe2+ + 2 L-Methionine + 2 5'-Deoxyadenosine + 2 Oxidized [2Fe-2S] ferredoxin (R12423, EC 2.8.1.8). Catalysed by lipoyl synthase: ECO55CA74_03880.
Step 3: From the substrate of step 1: Octanoyl-[acp] => [Glycine cleavage system H]-N6-octanoyl-L-lysine. Octanoyl-[acp] + Glycine cleavage system H <=> [Glycine cleavage system H]-N6-octanoyl-L-lysine + Acyl-carrier protein (R12428, EC 2.3.1.181). Catalysed by lipoyl(octanoyl) transferase: ECO55CA74_03890.
Step 4: [Glycine cleavage system H]-N6-octanoyl-L-lysine => Dihydrolipoylprotein. [Glycine cleavage system H]-N6-octanoyl-L-lysine + [Fe-S] cluster scaffold protein carrying a [4Fe-4S]2+ cluster + 2 S-Adenosyl-L-methionine + 2 Reduced [2Fe-2S] ferredoxin + 8 H+ <=> Dihydrolipoylprotein + [Fe-S] cluster scaffold protein + 2 Hydrogen sulfide + 4 Fe2+ + 2 L-Methionine + 2 5'-Deoxyadenosine + 2 Oxidized [2Fe-2S] ferredoxin (R12424, EC 2.8.1.8). Catalysed by lipoyl synthase: ECO55CA74_03880.

## Reaction sequence 3
Step 1: Glycine + Lipoylprotein <=> [Protein]-S8-aminomethyldihydrolipoyllysine + CO2 (R03425, EC 1.4.4.2). Catalysed by glycine cleavage system P protein (glycine dehydrogenase): ECO55CA74_16955.
Step 2: [Protein]-S8-aminomethyldihydrolipoyllysine + Tetrahydrofolate <=> Dihydrolipoylprotein + 5,10-Methylenetetrahydrofolate + Ammonia (R04125, EC 2.1.2.10). Catalysed by glycine cleavage system T protein (aminomethyltransferase): gcvT (ECO55CA74_16965).
Step 3: Dihydrolipoylprotein <=> Lipoylprotein. Dihydrolipoylprotein + NAD+ <=> Lipoylprotein + NADH + H+ (R03815, EC 1.8.1.4). Catalysed by dihydrolipoyl dehydrogenase: ECO55CA74_00570.
Step 4: From the substrate of step 2: Glycine + Tetrahydrofolate => Ammonia + 5,10-Methylenetetrahydrofolate. Glycine + Tetrahydrofolate + NAD+ <=> 5,10-Methylenetetrahydrofolate + Ammonia + CO2 + NADH + H+ (R01221, EC 1.4.1.27). Catalysed by glycine cleavage system P protein (glycine dehydrogenase): ECO55CA74_16955; dihydrolipoyl dehydrogenase: ECO55CA74_00570; glycine cleavage system T protein (aminomethyltransferase): gcvT.

## Further reactions
2-Oxoglutarate + Thiamin diphosphate => 3-Carboxy-1-hydroxypropyl-ThPP. 2-Oxoglutarate + Thiamin diphosphate <=> 3-Carboxy-1-hydroxypropyl-ThPP + CO2 (R00621, EC 1.2.4.2). Catalysed by 2-oxoglutarate dehydrogenase E1 component: sucA (ECO55CA74_04285).
3-Carboxy-1-hydroxypropyl-ThPP + Enzyme N6-(lipoyl)lysine <=> [Dihydrolipoyllysine-residue succinyltransferase] S-succinyldihydrolipoyllysine + Thiamin diphosphate (R03316, EC 1.2.4.2). Catalysed by 2-oxoglutarate dehydrogenase E1 component: sucA.
[Dihydrolipoyllysine-residue succinyltransferase] S-glutaryldihydrolipoyllysine => Enzyme N6-(dihydrolipoyl)lysine + Glutaryl-CoA. Glutaryl-CoA + Enzyme N6-(dihydrolipoyl)lysine <=> CoA + [Dihydrolipoyllysine-residue succinyltransferase] S-glutaryldihydrolipoyllysine (R02571, EC 2.3.1.61). Catalysed by 2-oxoglutarate dehydrogenase E2 component (dihydrolipoamide succinyltransferase): ECO55CA74_04290.
[Dihydrolipoyllysine-residue succinyltransferase] S-succinyldihydrolipoyllysine => Succinyl-CoA + Enzyme N6-(dihydrolipoyl)lysine. Succinyl-CoA + Enzyme N6-(dihydrolipoyl)lysine <=> CoA + [Dihydrolipoyllysine-residue succinyltransferase] S-succinyldihydrolipoyllysine (R02570, EC 2.3.1.61). Catalysed by 2-oxoglutarate dehydrogenase E2 component (dihydrolipoamide succinyltransferase): ECO55CA74_04290.
(R)-Lipoate => Lipoyl-AMP. ATP + (R)-Lipoate <=> Diphosphate + Lipoyl-AMP (R07770, EC 6.3.1.20). Catalysed by lipoate---protein ligase: ECO55CA74_25010.
Octanoic acid => [Lipoyl-carrier protein E2]-N6-octanoyl-L-lysine. ATP + Octanoic acid + Lipoyl-carrier protein E2 <=> [Lipoyl-carrier protein E2]-N6-octanoyl-L-lysine + AMP + Diphosphate (R12429, EC 6.3.1.20). Catalysed by lipoate---protein ligase: ECO55CA74_25010.
(R)-Lipoate => Lipoylprotein. ATP + (R)-Lipoate + Glycine cleavage system H <=> Lipoylprotein + AMP + Diphosphate (R12433, EC 6.3.1.20). Catalysed by lipoate---protein ligase: ECO55CA74_25010.
Dihydrolipoate => Dihydrolipoyl-AMP. ATP + Dihydrolipoate <=> Dihydrolipoyl-AMP + Diphosphate (R12434). Catalysed by lipoate---protein ligase: ECO55CA74_25010.
(R)-Lipoate => Enzyme N6-(lipoyl)lysine. ATP + (R)-Lipoate + Lipoyl-carrier protein E2 <=> Enzyme N6-(lipoyl)lysine + AMP + Diphosphate (R12449, EC 6.3.1.20). Catalysed by lipoate---protein ligase: ECO55CA74_25010.

The pathway described above: Lipoic acid metabolism - Escherichia coli O55:H7 RM12579 (EPEC)
KEGG pathway elr00785
Class: Metabolism > Metabolism of cofactors and vitamins

## Modules complete in this genome
Glycine cleavage system (M00621)
Pyruvate oxidation, pyruvate => acetyl-CoA (M00307)
Lipoic acid biosynthesis, plants and bacteria, octanoyl-ACP => dihydrolipoyl-E2/H (M00881)
